One subsystem of AGORA2 Staphylococcus aureus subsp aureus CGS03, a genome-scale metabolic model of Staphylococcus aureus subsp aureus CGS03, version 2.01: 9 reactions and 8 genes.

- Acetyl-CoA + Butanoyl-CoA <-> 3-Oxohexanoyl-CoA + CoA in the cytosol. acetyl-CoA C-acyltransferase (butanoyl-CoA) (r) (EC 2.3.1.16), encoded by (CGSSA03_RS21450 or CGSSA03_RS20840 or CGSSA03_RS26845) or (CGSSA03_RS21450 or CGSSA03_RS26845).
- Acetyl-CoA + Hexanoyl-CoA (n-C6:0CoA) <-> 3-Oxooctanoyl-CoA + CoA in the cytosol. acetyl-CoA C-acyltransferase (hexanoyl-CoA) (r) (EC 2.3.1.16), encoded by CGSSA03_RS26845 or CGSSA03_RS21450 or CGSSA03_RS20840.
- Acetyl-CoA + Octanoyl-CoA (n-C8:0CoA) <-> 3-Oxodecanoyl-CoA + CoA in the cytosol. acetyl-CoA C-acyltransferase (octanoyl-CoA) (r) (EC 2.3.1.16), encoded by CGSSA03_RS20840 or CGSSA03_RS21450 or CGSSA03_RS26845.
- Acetyl-CoA + Decanoyl-CoA (n-C10:0CoA) <-> 3-Oxododecanoyl-CoA + CoA in the cytosol. acetyl-CoA C-acyltransferase (decanoyl-CoA) (r) (EC 2.3.1.16), encoded by CGSSA03_RS21450 or CGSSA03_RS20840 or CGSSA03_RS26845.
- Acetyl-CoA + Dodecanoyl-CoA (n-C12:0CoA) <-> 3-Oxotetradecanoyl-CoA + CoA in the cytosol. acetyl-CoA C-acyltransferase (dodecanoyl-CoA) (r) (EC 2.3.1.16), encoded by CGSSA03_RS21450 or CGSSA03_RS20840 or CGSSA03_RS26845.
- Acetyl-CoA + Tetradecanoyl-CoA (n-C14:0CoA) <-> 3-oxopalmitoyl-CoA(4-) + CoA in the cytosol. acetyl-CoA C-acyltransferase (tetradecanoyl-CoA) (r) (EC 2.3.1.16), encoded by CGSSA03_RS21450 or CGSSA03_RS20840 or CGSSA03_RS26845.
- Acetyl-CoA + ATP + Bicarbonate -> ADP + H+ + Malonyl-CoA + phosphate in the cytosol. Acetyl Coenzyme A Carboxylase (EC 6.4.1.2), encoded by CGSSA03_RS22525 or CGSSA03_RS22530.
- acyl carrier protein + Malonyl-CoA <-> CoA + Malonyl-[acyl-carrier protein] in the cytosol. Malonyl Coenzyme A-Acp Transacylase (EC 2.3.1.85), encoded by CGSSA03_RS16235.
- acyl carrier protein + Acetyl-CoA <-> Acetyl-ACP + CoA in the cytosol. Acetyl Coenzyme A Acp Transacylase (EC 2.3.1.38), encoded by CGSSA03_RS20110 and CGSSA03_RS20115.

Subsystem: Fatty acid oxidation